Path2Models BMID000000141474: Reactions with no subsystem (part 5 of 6)
Organism: Roseobacter denitrificans (strain ATCC 33942 / OCh 114)
916 reactions and 653 genes.

reaction | equation | compartment | EC | gene rule | PMID
MNXR38079_i: TDPFUCACTRANS-RXN.c | H(+) + CoA + dTDP-4-acetamido-4,6-dideoxy-D-galactose <-> dTDP-4-amino-4,6-dideoxy-D-galactose + acetyl-CoA(4-) | intracellular | 2.3.1.-, 2.3.1.210 | - | -
MNXR61853_i | CoA + a [methyl-Co(III) corrinoid Fe-S protein] + carbon monoxide <-> acetyl-CoA(4-) + a [Co(I) corrinoid Fe-S protein] | intracellular | 2.3.1.169 | - | -
MNXR20546_i | 5-methyltetrahydrofolate(2-) + a [Co(I) corrinoid Fe-S protein] <-> (6S)-5,6,7,8-tetrahydrofolate + a [methyl-Co(III) corrinoid Fe-S protein] | intracellular | 2.1.1.258 | - | -
MNXR62026_i | (6S)-5,6,7,8-tetrahydrofolate + N-formylmethionyl-tRNA(fMet) <-> 10-formyltetrahydrofolate(2-) + L-methionyl-tRNA(fMet) | intracellular | 2.1.2.9 | MetaCyc_GJIZ_1259_MONOMER | -
MNXR19372_i | CoA + a ribosomal protein-N-acetyl-L-alanine <-> acetyl-CoA(4-) + a ribosomal protein-L-alanine | intracellular | 2.3.1.128 | MetaCyc_GJIZ_1236_MONOMER or MetaCyc_GJIZ_1554_MONOMER or MetaCyc_GJIZ_2024_MONOMER | -
MNXR61851_i | CoA + acetoacetyl-CoA <-> 2 acetyl-CoA(4-) | intracellular | 2.3.1.9 | MetaCyc_GJIZ_189_MONOMER or MetaCyc_GJIZ_3198_MONOMER or MetaCyc_GJIZ_3742_MONOMER | -
MNXR62028_i | CoA + 2-methylacetoacetyl-CoA(4-) <-> acetyl-CoA(4-) + propanoyl-CoA | intracellular | 2.3.1.9 | MetaCyc_GJIZ_3198_MONOMER or MetaCyc_GJIZ_3742_MONOMER | -
MNXR62625_i | CoA + β-ketovaleryl-CoA <-> acetyl-CoA(4-) + propanoyl-CoA | intracellular | 2.3.1.9 | MetaCyc_GJIZ_3198_MONOMER or MetaCyc_GJIZ_3742_MONOMER | -
MNXR62675_i | H(+) + NADH(2-) + propanoyl-CoA <-> CoA + NAD(+) + propanal | intracellular | 1.2.1.- | - | -
RXN66-479 | phytenal: C20H38O + NAD(+) + H2O <-> phytenate: C20H37O2 + NADH(2-) + 2 H(+) | intracellular | - | MetaCyc_GJIZ_594_MONOMER or MetaCyc_GJIZ_619_MONOMER | -
MNXR26379_i | 2 H(+) + NADH(2-) + urate <-> 9H-xanthine + H2O + NAD(+) | intracellular | 1.17.1.4 | MetaCyc_GJIZ_3830_MONOMER or MetaCyc_GJIZ_3831_MONOMER or MetaCyc_GJIZ_3832_MONOMER | -
MNXR24001_i | H2O + NAD(+) + 3-dimethylsulfoniopropionaldehyde <-> 2 H(+) + NADH(2-) + S,S-dimethyl-beta-propiothetin | intracellular | 1.2.1.3 | MetaCyc_GJIZ_594_MONOMER or MetaCyc_GJIZ_619_MONOMER | -
MNXR22555_i | H2O + D-glyceraldehyde 3-phosphate + NAD(+) <-> 2 H(+) + NADH(2-) + 3-phospho-D-glycerate | intracellular | 1.2.1.3 | MetaCyc_GJIZ_594_MONOMER or MetaCyc_GJIZ_619_MONOMER | -
MNXR62414_i | 2 H(+) + NADH(2-) + (2-trans-6-trans)-farnesoate <-> (2E,6E)-farnesal + H2O + NAD(+) | intracellular | 1.2.1.3 | MetaCyc_GJIZ_594_MONOMER or MetaCyc_GJIZ_619_MONOMER | -
MNXR20704_i | H2O + octanal + NAD(+) <-> 2 H(+) + NADH(2-) + octanoate | intracellular | 1.2.1.3 | MetaCyc_GJIZ_2052_MONOMER or MetaCyc_GJIZ_594_MONOMER or MetaCyc_GJIZ_619_MONOMER | -
MNXR64148_i | H2O + fatty aldehyde + NAD(+) <-> 2 H(+) + NADH(2-) + a straight chain 2,3,4-saturated fatty acid | intracellular | 1.2.1.- | - | -
MNXR64149_i | diphosphate(3-) + AMP + a straight chain 2,3,4-saturated fatty acyl CoA <-> CoA + ATP + a straight chain 2,3,4-saturated fatty acid | intracellular | 6.2.1.- | MetaCyc_GJIZ_573_MONOMER | -
MNXR1516_i: R04049 | H(+) + NADH(2-) + 3-dehydro-2-deoxy-D-gluconate <-> 2-deoxy-D-gluconate + NAD(+) | intracellular | 1.1.1.125 | MetaCyc_GJIZ_3589_MONOMER or MetaCyc_GJIZ_3716_MONOMER | -
MNXR61443_i | H(+) + NADH(2-) + 2-methylacetoacetyl-CoA(4-) <-> 2-methyl-3-hydroxybutyryl-CoA + NAD(+) | intracellular | 1.1.1.178 | MetaCyc_GJIZ_273_MONOMER | -
MNXR64201_i | H2O + 2-methylbut-2-enoyl-CoA <-> 2-methyl-3-hydroxybutyryl-CoA | intracellular | 4.2.1.17 | MetaCyc_GJIZ_447_MONOMER or MetaCyc_GJIZ_477_MONOMER or MetaCyc_GJIZ_3032_MONOMER or MetaCyc_GJIZ_193_MONOMER or MetaCyc_GJIZ_272_MONOMER or MetaCyc_GJIZ_1653_MONOMER or MetaCyc_GJIZ_3104_MONOMER | -
MNXR61944_i | H(+) + NADH(2-) + acetyl-CoA(4-) + NADPH + malonyl-CoA <-> CoA + CO(2) + acyl-CoA + NADP(+) + NAD(+) | intracellular | 2.3.1.86 | MetaCyc_GJIZ_1865_MONOMER | -
MNXR22988_i | diphosphate(3-) + AMP + acyl-CoA <-> CoA + ATP + oleate | intracellular | 6.2.1.3 | MetaCyc_GJIZ_573_MONOMER or MetaCyc_GJIZ_512_MONOMER | -
MNXR22237_i | H2O + an all-trans-retinyl ester <-> oleate + all-trans-retinol | intracellular | 3.1.1.1 | MetaCyc_GJIZ_2990_MONOMER | -
MNXR2010_i | diphosphate(3-) + AMP + oleoyl-CoA(4-) <-> CoA + ATP + oleate | intracellular | 6.2.1.3 | MetaCyc_GJIZ_573_MONOMER or MetaCyc_GJIZ_512_MONOMER | -
MNXR64061_i | H(+) + 2-carboxyl-cerotoyl-CoA <-> hexacosanoyl-CoA + CO(2) | intracellular | 6.4.1.3 | MetaCyc_GJIZ_1916_MONOMER or MetaCyc_GJIZ_1920_MONOMER | -
MNXR63788_i | H(+) + a palmitoyl-[acp] + malonyl-CoA <-> a 3-oxo-stearoyl-[acp] + CoA + CO(2) | intracellular | 2.3.1.41 | MetaCyc_GJIZ_2472_MONOMER or MetaCyc_GJIZ_2855_MONOMER or MetaCyc_GJIZ_2971_MONOMER or MetaCyc_GJIZ_3291_MONOMER or MetaCyc_GJIZ_3697_MONOMER | -
RXN3O-1803 | a palmitoyl-[acp] + a malonyl-[acp] <-> a 3-oxo-stearoyl-[acp] + CO(2) + holo-[acyl-carrier protein] | intracellular | - | - | -
MNXR62757_i | holo-[acyl-carrier protein] + a [glycine-cleavage complex H protein] N6-octanoyl-L-lysine <-> an octanoyl-[acp] + glycine cleavage system lipoyl carrier | intracellular | 2.3.1.181 | MetaCyc_GJIZ_1861_MONOMER | -
MNXR23869_i | H(+) + NADPH + a trans oct-2-enoyl-[acp] <-> NADP(+) + an octanoyl-[acp] | intracellular | 1.3.1.39 | MetaCyc_GJIZ_1865_MONOMER | -
MNXR23950_i | H(+) + NADH(2-) + a trans oct-2-enoyl-[acp] <-> an octanoyl-[acp] + NAD(+) | intracellular | 1.3.1.9 | - | -
MNXR63794_i | H(+) + an octanoyl-[acp] + malonyl-CoA <-> CoA + CO(2) + a 3-oxo-decanoyl-[acp] | intracellular | 2.3.1.41 | MetaCyc_GJIZ_1865_MONOMER or MetaCyc_GJIZ_2472_MONOMER or MetaCyc_GJIZ_2855_MONOMER or MetaCyc_GJIZ_2971_MONOMER or MetaCyc_GJIZ_3291_MONOMER or MetaCyc_GJIZ_3697_MONOMER | -
MNXR37882_i | CO(2) + a 3-oxo-decanoyl-[acp] + holo-[acyl-carrier protein] <-> an octanoyl-[acp] + a malonyl-[acp] | intracellular | 2.3.1.41 | - | -
MNXR64084_i | a cis-delta15-C34:1-[acp] + a malonyl-[acp] <-> a cis-delta17-3-oxo-C36:1-[acp] + CO(2) + holo-[acyl-carrier protein] | intracellular | 2.3.1.41 | MetaCyc_GJIZ_2472_MONOMER or MetaCyc_GJIZ_2855_MONOMER or MetaCyc_GJIZ_2971_MONOMER or MetaCyc_GJIZ_3291_MONOMER or MetaCyc_GJIZ_3697_MONOMER | -
RXN3O-5304 | a stearoyl-[acp] + CoA <-> stearoyl-CoA(4-) + holo-[acyl-carrier protein] | intracellular | - | MetaCyc_GJIZ_1865_MONOMER | -
MNXR37315_i | a 3-oxo-cis-Δ7-tetradecenoyl-[acp] + CO(2) + holo-[acyl-carrier protein] <-> a cis-Δ5-dodecenoyl-[acp] + a malonyl-[acp] | intracellular | 2.3.1.41 | MetaCyc_GJIZ_2472_MONOMER or MetaCyc_GJIZ_2855_MONOMER or MetaCyc_GJIZ_2971_MONOMER or MetaCyc_GJIZ_3291_MONOMER or MetaCyc_GJIZ_3697_MONOMER | -
MNXR24132_i | H(+) + a trans-Δ3-cis-Δ5-dodecenoyl-[acp] + NADPH <-> a cis-Δ5-dodecenoyl-[acp] + NADP(+) | intracellular | 1.3.1.10 | MetaCyc_GJIZ_3012_MONOMER | -
RXN0-7020 | 2,5-didehydro-D-gluconate + NADPH + H(+) <-> 2-dehydro-L-idonate + NADP(+) | intracellular | - | MetaCyc_GJIZ_479_MONOMER | -
MNXR36761_i | H2O + NADP(+) + 6-methoxy-2-octaprenylhydroquinone <-> H(+) + 2-methoxy-6-(all-trans-octaprenyl)phenol + dioxygen + NADPH | intracellular | 1.14.13.- | MetaCyc_GJIZ_34_MONOMER or MetaCyc_GJIZ_1849_MONOMER | -
MNXR1423_i: D-alanine:oxygen oxidoreductase (deaminating) | NH4(+) + hydrogen peroxide + pyruvate <-> D-alanine zwitterion + H2O + dioxygen | intracellular | 1.4.3.19, 1.4.3.3 | MetaCyc_GJIZ_699_MONOMER | -
MNXR21182_i | 4 H2O + 2 a peptidoglycan dimer (mycobacteria) <-> H(+) + a peptidoglycan with D,D cross-links (mycobacteria) + 4 D-alanine zwitterion + ω, mono-trans,octa-cis-decaprenyl diphosphate | intracellular | - | MetaCyc_GJIZ_878_MONOMER | -
MNXR21372_i | H(+) + ω, mono-trans,octa-cis-decaprenyl diphosphate + a peptidoglycan dimer (mycobacteria) <-> 2 N-acetylglucosamine--N-acetylmuramyl-(pentapeptide) pyrophosphoryl-decaprenol | intracellular | 2.4.1.- | MetaCyc_GJIZ_878_MONOMER | -
MNXR21181_i | 4 H2O + 2 a peptidoglycan dimer (mycobacteria) <-> H(+) + a peptidoglycan with L,D cross-links (mycobacteria) + 4 D-alanine zwitterion + ω, mono-trans,octa-cis-decaprenyl diphosphate | intracellular | - | - | -
MNXR62358_i | H(+) + a peptidoglycan with D,D cross-link (E. faecium) + 4 D-alanine zwitterion + Undecaprenyl diphosphate <-> 2 a peptidoglycan dimer (E. faeciums) + 3 H2O | intracellular | 3.4.16.4 | MetaCyc_GJIZ_1201_MONOMER or MetaCyc_GJIZ_1167_MONOMER or MetaCyc_GJIZ_3265_MONOMER | -
MNXR62348_i | a peptidoglycan dimer (meso-diaminopimelate containing) + 2 H2O <-> a peptidoglycan with D,D cross-links (meso-diaminopimelate containing) + 2 D-alanine zwitterion + Undecaprenyl diphosphate | intracellular | 3.4.16.4 | MetaCyc_GJIZ_1201_MONOMER or MetaCyc_GJIZ_1167_MONOMER or MetaCyc_GJIZ_3265_MONOMER | -
MNXR62278_i | H(+) + a peptidoglycan with D,D cross-link (S. aureus) + 4 D-alanine zwitterion + Undecaprenyl diphosphate <-> 2 a peptidoglycan dimer (S. aureus) + 3 H2O | intracellular | 3.4.16.4 | MetaCyc_GJIZ_1201_MONOMER or MetaCyc_GJIZ_1167_MONOMER or MetaCyc_GJIZ_3265_MONOMER | -
MNXR19851_i | D-alanine zwitterion + a N-acetylglucosamine--N-acetylmuramyl-(tetrapeptide) pyrophosphoryl-undecaprenol <-> a lipid II + H2O | intracellular | 3.4.16.4 | MetaCyc_GJIZ_1201_MONOMER or MetaCyc_GJIZ_1167_MONOMER or MetaCyc_GJIZ_3265_MONOMER | -
MNXR60968_i: UDP-N-acetylmuramoyl-L-alanyl-D-glutamyl-6-carboxy-L-lysyl-D-alanyl-D-alanine carboxypeptidase | D-alanine zwitterion + UDP-N-acetylmuramoyl-L-alanyl-D-glutamyl-meso-2,6-diaminoheptanedioate-D-alanine(4-) <-> UDP-N-acetylmuramoyl-L-alanyl-D-glutamyl-6-carboxy-L-lysyl-D-alanyl-D-alanine + H2O | intracellular | 3.4.17.8 | MetaCyc_GJIZ_1201_MONOMER | -
MNXR35070_i | D-alanine zwitterion + UDP-N-acetylmuramoyl-L-alanyl-γ-D-glutamyl-L-lysyl-D-alanine <-> UDP-N-acetylmuramoyl-L-alanyl-gamma-D-glutamyl-L-lysyl-D-alanyl-D-alanine(3-) + H2O | intracellular | 3.4.17.14 | MetaCyc_GJIZ_1201_MONOMER | -
MNXR26369_i | H(+) + UDP-N-acetylmuramoyl-L-alanyl-gamma-D-glutamyl-L-lysyl-D-alanyl-D-alanine(3-) + ADP + phosphate <-> ATP + D-alanyl-D-alanine + UDP-N-acetylmuramoyl-L-alanyl-D-gamma-glutamyl-L-lysine(3-) | intracellular | 6.3.2.10 | MetaCyc_GJIZ_3169_MONOMER | -
MNXR36198_i | UDP-N-acetylmuramoyl-L-alanyl-gamma-D-glutamyl-L-lysyl-D-alanyl-D-alanine(3-) + ditrans,octacis-undecaprenyl phosphate <-> undecaprenyldiphosphonato-N-acetylmuramoyl-L-alanyl-D-gamma-glutamyl-L-lysyl-D-alanyl-D-alanine + UMP(2-) | intracellular | 2.7.8.13 | MetaCyc_GJIZ_3168_MONOMER | -
MNXR37391_i | ditrans,octacis-undecaprenyl phosphate + UDP-N-acetylmuramoyl-L-alanyl-γ-D-glutamyl-L-lysyl-D-alanine <-> N-acetylmuramoyl-L-alanyl-γ-D-glutamyl-L-lysyl- D-alanyl-diphosphoundecaprenol + UMP(2-) | intracellular | 2.7.8.13 | MetaCyc_GJIZ_3168_MONOMER | -
MNXR62354_i | H(+) + N-acetylmuramoyl-L-alanyl-D-glutamyl-L-lysyl-D-alanine-diphosphoundecaprenyl-N-acetylglucosamine + UDP <-> N-acetylmuramoyl-L-alanyl-γ-D-glutamyl-L-lysyl- D-alanyl-diphosphoundecaprenol + UDP-N-acetyl-alpha-D-glucosamine(2-) | intracellular | 2.4.1.227 | MetaCyc_GJIZ_3163_MONOMER | -
RXN-14025 | UMP(2-) + H2O <-> uridine + phosphate | intracellular | - | MetaCyc_GJIZ_3729_MONOMER or MetaCyc_GJIZ_1851_MONOMER | -
MNXR63920_i | H(+) + a peptidoglycan dimer (meso-diaminopimelate containing) + Undecaprenyl diphosphate <-> 2 N-acetylmuramoyl-L-alanyl-D-glutamyl-meso-2,6-diaminopimelyl-D-alanyl-D-alanine-diphosphoundecaprenyl-N-acetylglucosamine | intracellular | 2.4.1.129 | MetaCyc_GJIZ_54_MONOMER | -
MNXR61525_i | undecaprenyldiphosphonato-N-acetyl-(N-acetylglucosaminyl)muramoyl-L-alanyl-gamma-D-glutamyl-L-lysyl-D-alanyl-D-alanine + peptidoglycan <-> peptidoglycan + Undecaprenyl diphosphate | intracellular | 2.4.1.129 | - | -
MNXR22261_i | H(+) + 2-iminoacetate + hydrogen peroxide <-> glycine + dioxygen | intracellular | 1.4.3.19 | MetaCyc_GJIZ_699_MONOMER | -
MNXR63160_i | H2O + 4-hydroxy-2-nonenal-[Cys-Gly] conjugate <-> glycine + 4-hydroxy-2-nonenal-[L-Cys] conjugate | intracellular | 3.4.11.2 | MetaCyc_GJIZ_3136_MONOMER or MetaCyc_GJIZ_3951_MONOMER | -
MNXR36124_i | S-alkyl-L-cysteine + glycine <-> a [Cys-Gly]-S-conjugate + H2O | intracellular | 3.4.11.2 | MetaCyc_GJIZ_3136_MONOMER or MetaCyc_GJIZ_3951_MONOMER | -
MNXR14788_i: (S)-2-Hydroxy-acid:oxygen 2-oxidoreductase | hydrogen peroxide + a 2-oxocarboxylate <-> a (2S)-2-hydroxycarboxylate + dioxygen | intracellular | 1.1.3.15 | MetaCyc_GJIZ_586_MONOMER or MetaCyc_GJIZ_587_MONOMER or MetaCyc_GJIZ_588_MONOMER | -
MNXR62062_i | H2O + peptidyl(2-hydroxyglycine) + L-dehydroascorbate <-> ascorbate + dioxygen + a [protein]-glycine | intracellular | 1.14.17.3 | MetaCyc_GJIZ_2293_MONOMER | -
MNXR57496_i | H(+) + ascorbate + L-dehydroascorbate <-> 2 Ascorbate radical | intracellular | 1.11.1.11 | - | -
MNXR56782_i | 2 H2O + 2 Ascorbate radical <-> 2 H(+) + 2 ascorbate + hydrogen peroxide | intracellular | 1.11.1.11 | - | -
MNXR22154_i | H(+) + 2 ascorbate + hydrogen peroxide <-> ascorbate + 2 H2O + L-dehydroascorbate | intracellular | 1.11.1.11 | - | -
MNXR22392_i | H(+) + H2O + L-dehydroascorbate <-> dehydroascorbate (bicyclic form) | intracellular | - | - | -
MNXR22397_i | 3 H(+) + cyclic-2,3-O-oxalyl-L-threonate <-> dehydroascorbate (bicyclic form) | intracellular | - | - | -
MNXR22391_i | H(+) + 2,3-diketogulonate <-> dehydroascorbate (bicyclic form) | intracellular | - | - | -
MNXR22393_i | 3 H(+) + L-threonate + oxalate(2-) <-> hydrogen peroxide + dehydroascorbate (bicyclic form) | intracellular | - | - | -
MNXR63640_i | H(+) + γ-glutamyl-isopropylamide + dioxygen + NADPH <-> γ-glutamyl-L-alaninol + H2O + NADP(+) | intracellular | - | MetaCyc_GJIZ_2788_MONOMER | -
MNXR10005_i: 5-dehydro-D-gluconate:NADP+ 2-oxidoreductase | H(+) + NADPH + 2,5-didehydro-D-gluconate <-> NADP(+) + 5-dehydro-D-gluconate | intracellular | 1.1.1.-, 1.1.1.215 | MetaCyc_GJIZ_4001_MONOMER | -
MNXR23872_i | H(+) + NADPH + a trans-Δ2-decenoyl-[acp] <-> NADP(+) + a decanoyl-[acp] | intracellular | 1.3.1.39 | MetaCyc_GJIZ_1865_MONOMER | -
MNXR23951_i | H(+) + NADH(2-) + a trans-Δ2-decenoyl-[acp] <-> a decanoyl-[acp] + NAD(+) | intracellular | 1.3.1.9 | - | -
MNXR37883_i | CO(2) + a 3-oxo-dodecanoyl-[acp] + holo-[acyl-carrier protein] <-> a decanoyl-[acp] + a malonyl-[acp] | intracellular | 2.3.1.41 | - | -
MNXR63795_i | H(+) + a decanoyl-[acp] + malonyl-CoA <-> CoA + CO(2) + a 3-oxo-dodecanoyl-[acp] | intracellular | 2.3.1.41 | MetaCyc_GJIZ_1865_MONOMER or MetaCyc_GJIZ_2472_MONOMER or MetaCyc_GJIZ_2855_MONOMER or MetaCyc_GJIZ_2971_MONOMER or MetaCyc_GJIZ_3291_MONOMER or MetaCyc_GJIZ_3697_MONOMER | -
MNXR3069_i | D-threo-isocitrate(3-) + NADP(+) <-> CO(2) + 2-oxoglutarate + NADPH | intracellular | 1.1.1.42 | MetaCyc_GJIZ_2083_MONOMER | -
MNXR64009_i | a cis-delta17-C36:1-[acp] + a malonyl-[acp] <-> a cis-delta19-3-oxo-C38:1-[acp] + CO(2) + holo-[acyl-carrier protein] | intracellular | 2.3.1.41 | MetaCyc_GJIZ_2472_MONOMER or MetaCyc_GJIZ_2855_MONOMER or MetaCyc_GJIZ_2971_MONOMER or MetaCyc_GJIZ_3291_MONOMER or MetaCyc_GJIZ_3697_MONOMER | -
MNXR64020_i | a cis-delta11-3-oxo-C30:1-[acp] + CO(2) + holo-[acyl-carrier protein] <-> a cis-delta9-C28:1-[acp] + a malonyl-[acp] | intracellular | 2.3.1.41 | MetaCyc_GJIZ_2472_MONOMER or MetaCyc_GJIZ_2855_MONOMER or MetaCyc_GJIZ_2971_MONOMER or MetaCyc_GJIZ_3291_MONOMER or MetaCyc_GJIZ_3697_MONOMER | -
MNXR64045_i | a cis-delta5-C24:1-[acp] + a malonyl-[acp] <-> a cis-delta7-3-oxo-C26:1-[acp] + CO(2) + holo-[acyl-carrier protein] | intracellular | 2.3.1.41 | MetaCyc_GJIZ_2472_MONOMER or MetaCyc_GJIZ_2855_MONOMER or MetaCyc_GJIZ_2971_MONOMER or MetaCyc_GJIZ_3291_MONOMER or MetaCyc_GJIZ_3697_MONOMER | -
MNXR37479_i | intracellular S0 + holo-[acyl-carrier protein] <-> a perthiol + intracellular S0 | intracellular | - | - | -
MNXR37480_i | a DsrEFH complex + a perthiol <-> [DsrEFH complex] persulfide + holo-[acyl-carrier protein] | intracellular | - | - | -
MNXR21810_i | a DsrEFH complex + [DsrC] persulfide <-> [DsrEFH complex] persulfide + a DsrC sulfur carrier protein | intracellular | - | - | -
MNXR21792_i | a DsrC protein with an intramolecular disulfide bond <-> a DsrC sulfur carrier protein | intracellular | - | - | -
MNXR37885_i | CO(2) + a 3-oxo-palmitoyl-[acp] + holo-[acyl-carrier protein] <-> a myristoyl-[acp] + a malonyl-[acp] | intracellular | 2.3.1.41 | MetaCyc_GJIZ_2472_MONOMER or MetaCyc_GJIZ_2855_MONOMER or MetaCyc_GJIZ_2971_MONOMER or MetaCyc_GJIZ_3291_MONOMER or MetaCyc_GJIZ_3697_MONOMER | -
MNXR64034_i | a cis-delta11-C30:1-[acp] + a malonyl-[acp] <-> a cis-delta13-3-oxo-C32:1-[acp] + CO(2) + holo-[acyl-carrier protein] | intracellular | 2.3.1.41 | MetaCyc_GJIZ_2472_MONOMER or MetaCyc_GJIZ_2855_MONOMER or MetaCyc_GJIZ_2971_MONOMER or MetaCyc_GJIZ_3291_MONOMER or MetaCyc_GJIZ_3697_MONOMER | -
MNXR64047_i | a cis-delta13-C32:1-[acp] + a malonyl-[acp] <-> a cis-delta15-3-oxo-C34:1-[acp] + CO(2) + holo-[acyl-carrier protein] | intracellular | 2.3.1.41 | MetaCyc_GJIZ_2472_MONOMER or MetaCyc_GJIZ_2855_MONOMER or MetaCyc_GJIZ_2971_MONOMER or MetaCyc_GJIZ_3291_MONOMER or MetaCyc_GJIZ_3697_MONOMER | -
MNXR64038_i | a cis-docos-3-enoyl-[acp] + a malonyl-[acp] <-> a cis-delta5-3-oxo-C24:1-[acp] + CO(2) + holo-[acyl-carrier protein] | intracellular | 2.3.1.41 | MetaCyc_GJIZ_2472_MONOMER or MetaCyc_GJIZ_2855_MONOMER or MetaCyc_GJIZ_2971_MONOMER or MetaCyc_GJIZ_3291_MONOMER or MetaCyc_GJIZ_3697_MONOMER | -
MNXR36837_i | CO(2) + a 3-oxoacyl-[acp] + holo-[acyl-carrier protein] <-> a 2,3,4-saturated fatty acyl-[acp] + a malonyl-[acp] | intracellular | 2.3.1.41 | MetaCyc_GJIZ_1865_MONOMER or MetaCyc_GJIZ_2472_MONOMER or MetaCyc_GJIZ_2855_MONOMER or MetaCyc_GJIZ_2971_MONOMER or MetaCyc_GJIZ_3291_MONOMER or MetaCyc_GJIZ_3697_MONOMER | -
MNXR20330_i | H(+) + NADH(2-) + a trans-2-enoyl-[acyl-carrier protein] <-> a 2,3,4-saturated fatty acyl-[acp] + NAD(+) | intracellular | 1.3.1.9 | MetaCyc_GJIZ_3698_MONOMER | -
MNXR20331_i | H(+) + a trans-2-enoyl-[acyl-carrier protein] + NADPH <-> NADP(+) + a 2,3,4-saturated fatty acyl-[acp] | intracellular | 1.3.1.10 | MetaCyc_GJIZ_1865_MONOMER | -
MNXR23862_i | H(+) + NADPH + a crotonyl-[acp] <-> NADP(+) + a butyryl-[acp] | intracellular | 1.3.1.39 | MetaCyc_GJIZ_1865_MONOMER | -
MNXR23948_i | H(+) + NADH(2-) + a crotonyl-[acp] <-> a butyryl-[acp] + NAD(+) | intracellular | 1.3.1.9 | MetaCyc_GJIZ_3698_MONOMER | -
MNXR63792_i | H(+) + a butyryl-[acp] + malonyl-CoA <-> CoA + CO(2) + a 3-oxo-hexanoyl-[acp] | intracellular | 2.3.1.41 | MetaCyc_GJIZ_1865_MONOMER or MetaCyc_GJIZ_2472_MONOMER or MetaCyc_GJIZ_2855_MONOMER or MetaCyc_GJIZ_2971_MONOMER or MetaCyc_GJIZ_3291_MONOMER or MetaCyc_GJIZ_3697_MONOMER | -
MNXR37880_i | CO(2) + a 3-oxo-hexanoyl-[acp] + holo-[acyl-carrier protein] <-> a butyryl-[acp] + a malonyl-[acp] | intracellular | 2.3.1.41 | - | -
MNXR37884_i | CO(2) + a 3-oxo-myristoyl-[acp] + holo-[acyl-carrier protein] <-> a dodecanoyl-[acp] + a malonyl-[acp] | intracellular | 2.3.1.41 | - | -
MNXR37881_i | CO(2) + a 3-oxo-octanoyl-[acp] + holo-[acyl-carrier protein] <-> a malonyl-[acp] + a hexanoyl-[acp] | intracellular | 2.3.1.41 | - | -
MNXR24531_i | CoA + CO(2) + a 3-oxo-behenoyl-[acp] <-> icosanoyl-CoA(4-) + a malonyl-[acp] | intracellular | 2.3.1.41 | MetaCyc_GJIZ_2472_MONOMER or MetaCyc_GJIZ_2855_MONOMER or MetaCyc_GJIZ_2971_MONOMER or MetaCyc_GJIZ_3291_MONOMER or MetaCyc_GJIZ_3697_MONOMER | -
MNXR47463_i | CO(2) + an acetoacetyl-[acp] + holo-[acyl-carrier protein] <-> acetyl-[acyl-carrier protein] + a malonyl-[acp] | intracellular | 2.3.1.41 | MetaCyc_GJIZ_1865_MONOMER | -
MNXR64018_i | a cis-delta19-C38:1-[acp] + a malonyl-[acp] <-> a cis-delta21-3-oxo-C40:1-[acp] + CO(2) + holo-[acyl-carrier protein] | intracellular | 2.3.1.41 | - | -
MNXR64033_i | a cis-delta7-C26:1-[acp] + a malonyl-[acp] <-> a cis-delta9-3-oxo-C28:1-[acp] + CO(2) + holo-[acyl-carrier protein] | intracellular | 2.3.1.41 | - | -
MNXR63793_i | H(+) + a hexanoyl-[acp] + malonyl-CoA <-> CoA + CO(2) + a 3-oxo-octanoyl-[acp] | intracellular | 2.3.1.41 | MetaCyc_GJIZ_1865_MONOMER or MetaCyc_GJIZ_2472_MONOMER or MetaCyc_GJIZ_2855_MONOMER or MetaCyc_GJIZ_2971_MONOMER or MetaCyc_GJIZ_3291_MONOMER or MetaCyc_GJIZ_3697_MONOMER | -
MNXR63796_i | H(+) + a dodecanoyl-[acp] + malonyl-CoA <-> CoA + CO(2) + a 3-oxo-myristoyl-[acp] | intracellular | 2.3.1.41 | MetaCyc_GJIZ_1865_MONOMER or MetaCyc_GJIZ_2472_MONOMER or MetaCyc_GJIZ_2855_MONOMER or MetaCyc_GJIZ_2971_MONOMER or MetaCyc_GJIZ_3291_MONOMER or MetaCyc_GJIZ_3697_MONOMER | -
MNXR62231_i | 2-Hydroxymuconate semialdehyde + CO(2) <-> H(+) + H(+) + 2-hydroxy-5-carboxymuconate-6-semialdehyde | intracellular | - | - | -
MNXR21085_i | H(+) + 2-hydroxy-5-carboxymuconate-6-semialdehyde <-> 3,4-dihydroxybenzoate + dioxygen | intracellular | - | - | -
MNXR56195_i: magnesium-protoporphyrin IX monomethyl ester (oxidative) cyclase | 5 H2O + 3 NADP(+) + divinyl protochlorophyllide a <-> 3 H(+) + 3 dioxygen + 3 NADPH + magnesium-protoporphyrin IX 13-monomethyl ester | intracellular | 1.14.13.81 | MetaCyc_GJIZ_123_MONOMER | -
MNXR37261_i | H2O + NAD(+) + precorrin-3B <-> H(+) + NADH(2-) + precorrin-3A(7-) + dioxygen | intracellular | 1.14.13.83 | MetaCyc_GJIZ_3606_MONOMER | -
MNXR23934_i | H(+) + NADH(2-) + a trans-octadec-2-enoyl-[acp] <-> a stearoyl-[acp] + NAD(+) | intracellular | 1.3.1.9 | MetaCyc_GJIZ_3698_MONOMER | -
RXN3O-5293 | a stearoyl-[acp] + NADP(+) <-> a trans-octadec-2-enoyl-[acp] + NADPH + H(+) | intracellular | - | MetaCyc_GJIZ_1865_MONOMER | -
MNXR23949_i | H(+) + NADH(2-) + a trans hex-2-enoyl-[acp] <-> a hexanoyl-[acp] + NAD(+) | intracellular | 1.3.1.9 | - | -
MNXR23866_i | H(+) + NADPH + a trans hex-2-enoyl-[acp] <-> NADP(+) + a hexanoyl-[acp] | intracellular | 1.3.1.39 | - | -
MNXR5632_i | H(+) + oxalatosuccinate(3-) + NADPH <-> D-threo-isocitrate(3-) + NADP(+) | intracellular | 1.1.1.-, 1.1.1.42 | MetaCyc_GJIZ_2083_MONOMER | -
MNXR444_i | H2O + cis-aconitate(3-) <-> D-threo-isocitrate(3-) | intracellular | 4.2.1.3 | MetaCyc_GJIZ_2410_MONOMER | -
RXN-14047 | citrate <-> D-threo-isocitrate(3-) | intracellular | - | MetaCyc_GJIZ_2410_MONOMER | -
MNXR23883_i | H(+) + NADPH + a trans hexadecenoyl-[acp] <-> a palmitoyl-[acp] + NADP(+) | intracellular | 1.3.1.39 | MetaCyc_GJIZ_1865_MONOMER | -
MNXR23954_i | H(+) + NADH(2-) + a trans hexadecenoyl-[acp] <-> a palmitoyl-[acp] + NAD(+) | intracellular | 1.3.1.9 | - | -
MNXR23952_i | H(+) + NADH(2-) + a trans dodec-2-enoyl-[acp] <-> a dodecanoyl-[acp] + NAD(+) | intracellular | 1.3.1.9 | - | -
MNXR23876_i | H(+) + NADPH + a trans dodec-2-enoyl-[acp] <-> NADP(+) + a dodecanoyl-[acp] | intracellular | 1.3.1.39 | MetaCyc_GJIZ_1865_MONOMER | -
MNXR24381_i | a (1'-hydroxy-3',5'-dioxo-2'-(3''-oxobutanoyl)cyclohexyl)-3,5-dioxohexanethioate-[PKS-acp] + NADPH <-> a (1',5'-dihydroxy-3'-oxo-2'-(3''-oxobutanoyl)cyclohexyl)-3,5-dioxohexanethioate-[PKS-acp] + NADP(+) | intracellular | 1.3.1.- | MetaCyc_GJIZ_1492_MONOMER | -
MNXR659_i | H2O + NADP(+) + propanal <-> 2 H(+) + propionate + NADPH | intracellular | - | MetaCyc_GJIZ_2052_MONOMER | -
MNXR3146_i | H(+) + (S)-2-hydroxy-2-ethyl-3-oxobutanoate + NADPH <-> (2R,3R)-2,3-dihydroxy-3-methylpentanoate + NADP(+) | intracellular | 1.1.1.86 | MetaCyc_GJIZ_1845_MONOMER | -
MNXR21512_i | H(+) + an enoylpimelyl-[acp] methyl ester + NADPH <-> a pimelyl-[acp] methyl ester + NADP(+) | intracellular | 1.3.1.10 | MetaCyc_GJIZ_3012_MONOMER | -
MNXR56664_i: Acyl-[acyl-carrier protein]:NADP+ oxidoreductase | H(+) + a trans-2-enoyl-[acyl-carrier protein] + NADPH <-> NADP(+) + acyl-[acyl-carrier protein] | intracellular | 1.3.1.10, 1.3.1.39 | MetaCyc_GJIZ_3012_MONOMER | -
MNXR32099_i | H(+) + NADPH + precorrin-6A <-> NADP(+) + precorrin-6B | intracellular | 1.3.1.54 | MetaCyc_GJIZ_2992_MONOMER or MetaCyc_GJIZ_3602_MONOMER | -
RXN-13824 | precorrin-6B + S-adenosyl-L-methionine <-> precorrin-7: C44H52N4O14 + S-adenosyl-L-homocysteine + CO(2) + 3 H(+) | intracellular | - | MetaCyc_GJIZ_3601_MONOMER | -
MNXR24845_i | S-adenosyl-L-homocysteine + N7-methylguanine46 in tRNA <-> guanine46 in tRNA + S-adenosyl-L-methionine | intracellular | 2.1.1.33 | MetaCyc_GJIZ_3688_MONOMER | -
MNXR19361_i | H(+) + S-adenosyl-L-homocysteine + a protein L-β-isoaspartate α-methyl ester <-> S-adenosyl-L-methionine + a [protein]-L-β-isoaspartate | intracellular | 2.1.1.77 | MetaCyc_GJIZ_1641_MONOMER or MetaCyc_GJIZ_3060_MONOMER | -
MNXR57541_i | H(+) + S-adenosyl-L-homocysteine + N1-methylguanine9 in tRNA <-> guanine9 in tRNA + S-adenosyl-L-methionine | intracellular | 2.1.1.221 | MetaCyc_GJIZ_1230_MONOMER | -
MNXR57540_i | H(+) + S-adenosyl-L-homocysteine + N1-methylguanine37 in tRNA <-> guanine37 in tRNA + S-adenosyl-L-methionine | intracellular | 2.1.1.228 | MetaCyc_GJIZ_1230_MONOMER | -
MNXR36765_i | 2 H(+) + precorrin-4(8-) + S-adenosyl-L-homocysteine <-> S-adenosyl-L-methionine + precorrin-3B | intracellular | 2.1.1.131 | MetaCyc_GJIZ_3603_MONOMER | -
MNXR37816_i | H(+) + S-adenosyl-L-methionine + cobalt-precorrin-3 <-> S-adenosyl-L-homocysteine + cobalt-precorrin-4 | intracellular | 2.1.1.131 | MetaCyc_GJIZ_3603_MONOMER | -
MNXR37817_i | S-adenosyl-L-homocysteine + cobalt-precorrin-5A <-> S-adenosyl-L-methionine + cobalt-precorrin-4 | intracellular | 2.1.1.133 | MetaCyc_GJIZ_3599_MONOMER | -
RXN-13826 | precorrin-7: C44H52N4O14 + S-adenosyl-L-methionine <-> precorrin-8X(7-) + S-adenosyl-L-homocysteine + 2 H(+) | intracellular | - | MetaCyc_GJIZ_3601_MONOMER | -
MNXR61481_i | H(+) + S-adenosyl-L-homocysteine + a DNA-N4-methylcytosine <-> DNA-Cytosines + S-adenosyl-L-methionine | intracellular | 2.1.1.113 | MetaCyc_GJIZ_1011_MONOMER | -
MNXR5286_i | H(+) + 2 S-adenosyl-L-homocysteine + precorrin-2(7-) <-> 2 S-adenosyl-L-methionine + uroporphyrinogen III(8-) | intracellular | 2.1.1.107 | MetaCyc_GJIZ_1473_MONOMER or MetaCyc_GJIZ_3597_MONOMER | -
MNXR32316_i | H(+) + S-adenosyl-L-homocysteine + acetate + precorrin-6A <-> precorrin-5(8-) + S-adenosyl-L-methionine + H2O | intracellular | 2.1.1.152 | MetaCyc_GJIZ_3596_MONOMER | -
MNXR32575_i | H2O + uroporphyrinogen III(8-) <-> hydroxymethylbilane | intracellular | 4.2.1.75 | MetaCyc_GJIZ_442_MONOMER | -
MNXR37222_i | 4 H(+) + H2O + 4 porphobilinogen(1-) <-> 4 H(+) + 4 NH4(+) + hydroxymethylbilane | intracellular | 2.5.1.61 | MetaCyc_GJIZ_1206_MONOMER | -
MNXR24226_i | H(+) + NH4(+) <-> NH4(+) | intracellular | - | - | -
RXN-14033 | alpha-aminobutyric acid + H2O <-> 2-oxobutanoate + NH4(+) + 2 H(+) | intracellular | - | MetaCyc_GJIZ_2488_MONOMER | -
MNXR62018_i | H(+) + malonyl-CoA <-> CO(2) + acetyl-CoA(4-) | intracellular | 4.1.1.9 | MetaCyc_GJIZ_1387_MONOMER | -
MNXR22346_i | H2O + 3-[(3aS,4S,5R,7aS)-5-hydroxy-7a-methyl-1-oxo-octahydro-1H-inden-4-yl]-3-oxopropanoyl-CoA <-> H(+) + 3-[(3aS,4S,5R,7aS)-5-hydroxy-7a-methyl-1-oxo-octahydro-1H-indene-4-carboxylate + acetyl-CoA(4-) | intracellular | 3.1.2.- | - | -
MNXR63950_i | CoA + 3-oxo-5,6-dehydrosuberyl-CoA <-> acetyl-CoA(4-) + 2,3-dehydroadipyl-CoA | intracellular | 2.3.1.16, 2.3.1.n11 | MetaCyc_GJIZ_189_MONOMER | -
MNXR63951_i | H2O + 2,3-dehydroadipyl-CoA <-> 3-hydroxyadipyl-CoA | intracellular | 4.2.1.17 | MetaCyc_GJIZ_447_MONOMER or MetaCyc_GJIZ_477_MONOMER or MetaCyc_GJIZ_3032_MONOMER or MetaCyc_GJIZ_193_MONOMER or MetaCyc_GJIZ_272_MONOMER or MetaCyc_GJIZ_1653_MONOMER or MetaCyc_GJIZ_3104_MONOMER | -
MNXR37199_i | H(+) + NADH(2-) + 2D-2,3,5/4,6-pentahydroxycyclohexanone <-> myo-inositol + NAD(+) | intracellular | 1.1.1.18 | MetaCyc_GJIZ_205_MONOMER or MetaCyc_GJIZ_3653_MONOMER | -
MNXR63326_i | H2O + 1D-myo-inositol (2) monophosphate <-> myo-inositol + phosphate | intracellular | - | - | -
MNXR37344_i | H2O + myo-inositol monophosphate <-> myo-inositol + phosphate | intracellular | 3.1.3.25 | MetaCyc_GJIZ_2362_MONOMER | -
MNXR58022_i | H2O + 1D-myo-inositol 6-phosphate(2-) <-> myo-inositol + phosphate | intracellular | 3.1.3.25 | - | -
MNXR62244_i | myo-inositol + phosphate <-> 1D-myo-inositol (5)-monophosphate + H2O | intracellular | 3.1.3.25 | - | -
MNXR4977_i | H(+) + NADH(2-) + D-tagaturonate <-> D-altronate + NAD(+) | intracellular | 1.1.1.58 | MetaCyc_GJIZ_2761_MONOMER | -
MNXR2041_i | diphosphate(3-) + AMP + octanoyl-CoA(4-) <-> CoA + ATP + octanoate | intracellular | 6.2.1.2, 6.2.1.3 | MetaCyc_GJIZ_573_MONOMER | -
RXN66-480 | phytenate: C20H37O2 + ATP + CoA <-> phytenoyl-CoA: C41H68N7O17P3S + AMP + diphosphate(3-) | intracellular | - | MetaCyc_GJIZ_573_MONOMER or MetaCyc_GJIZ_512_MONOMER | -
MNXR4373_i: diphosphate phosphohydrolase | H(+) + 2 phosphate <-> diphosphate(3-) + H2O | intracellular | 3.6.1.1 | MetaCyc_GJIZ_3317_MONOMER | -